One subsystem of SRR9205930.asm1 (Gibbons-Lab/2021_microbiome_course_data), a genome-scale metabolic model of an organism or community that the file does not name: 13 reactions and 9 genes.
The model file names no subsystems; reactions are grouped by the subsystem or pathway that their identifiers have in BiGG, VMH, KEGG or MetaCyc, so a group may be only a fragment of its pathway.

reaction | equation | compartment | EC | gene rule | PMID
Acetyl-CoA C-acyltransferase (hexanoyl-CoA) (r) | Acetyl-CoA + Hexanoyl-CoA (n-C6:0CoA) <-> 3-Oxooctanoyl-CoA + CoA | cytosol | 2.3.1.9 | - | -
Acetyl-CoA carboxylase | Acetyl-CoA + ATP + Bicarbonate -> ADP + H+ + Malonyl CoA + Phosphate | cytosol | 6.4.1.2 | k141_38_102 or k141_38_104 or k141_38_39 or (k141_38_102 and k141_52_326) | -
Malonyl-CoA-ACP transacylase | Acyl carrier protein + Malonyl CoA <-> CoA + Malonyl-[acyl-carrier protein] | cytosol | 2.3.1.-, 2.3.1.0, 2.3.1.39, 2.3.1.85, 2.3.1.86 | k141_62_61 or (k141_62_61 and k141_7_9) | -
Acyl-CoA dehydrogenase (hexanoyl-CoA) | FAD + Hexanoyl-CoA (n-C6:0CoA) <-> FADH2 + Trans-Hex-2-enoyl-CoA | cytosol | 1.3.99.3 | k141_38_154 | -
Acyl-CoA dehydrogenase (octanoyl-CoA) | FAD + Octanoyl-CoA (n-C8:0CoA) <-> FADH2 + Trans-Oct-2-enoyl-CoA | cytosol | 1.3.3.6, 1.3.8.7, 1.3.8.8, 1.3.99.-, 1.3.99.3 | k141_38_154 | -
Acyl-CoA dehydrogenase (decanoyl-CoA) | Decanoyl-CoA (n-C10:0CoA) + FAD <-> Trans-Dec-2-enoyl-CoA + FADH2 | cytosol | 1.3.99.3 | k141_38_154 | -
Acyl-CoA dehydrogenase (dodecanoyl-CoA) | Dodecanoyl-CoA (n-C12:0CoA) + FAD <-> Trans-Dodec-2-enoyl-CoA + FADH2 | cytosol | 1.3.3.6, 1.3.8.7, 1.3.8.8, 1.3.99.-, 1.3.99.3 | k141_38_154 | -
Acyl-CoA dehydrogenase (tetradecanoyl-CoA) | FAD + Tetradecanoyl-CoA (n-C14:0CoA) <-> FADH2 + Trans-Tetradec-2-enoyl-CoA | cytosol | 1.3.3.6, 1.3.8.7, 1.3.8.8, 1.3.8.9, 1.3.99.-, 1.3.99.3 | k141_38_154 | -
3-cis-2-trans-enoyl-CoA isomerase | Tetradecenoyl-CoA (n-C14:1CoA) <-> Trans-Tetradec-2-enoyl-CoA | cytosol | 5.3.3.8 | - | -
Acyl-CoA dehydrogenase (hexadecanoyl-CoA) | FAD + Palmitoyl-CoA (n-C16:0CoA) <-> FADH2 + Trans-Hexadec-2-enoyl-CoA | cytosol | 1.3.3.6, 1.3.8.7, 1.3.8.8, 1.3.8.9, 1.3.99.-, 1.3.99.3 | k141_38_154 | -
Acyl-CoA dehydrogenase (octadecanoyl-CoA) | FAD + Stearoyl-CoA (n-C18:0CoA) <-> FADH2 + Trans-Octadec-2-enoyl-CoA | cytosol | - | k141_38_154 | -
Acyl-CoA dehydrogenase (butanoyl-CoA) | Butanoyl-CoA + FAD -> Crotonoyl-CoA + FADH2 | cytosol | 1.3.3.6, 1.3.8.1, 1.3.8.7, 1.3.99.-, 1.3.99.3 | k141_38_154 | -
Acyl-CoA dehydrogenase (butanoyl-CoA) | Crotonoyl-CoA + FADH2 -> Butanoyl-CoA + FAD | cytosol | - | k141_38_154 or k141_38_155 or k141_38_156 | -

Genes: k141_38_102, k141_38_104, k141_38_39, k141_52_326, k141_38_154, k141_38_155, k141_38_156, k141_62_61, k141_7_9

Subsystem: Membrane Lipid Metabolism